A KEGG organism pathway
Organism: Acinetobacter baumannii AC29 (Prokaryotes > Bacteria > other Gammaproteobacteria > Acinetobacter)
Projected from a reference pathway through KEGG orthologs, so not all of it need apply to this organism.

Interactions and regulation (reference wiring, genes placed by orthology):
* Key: -> activation, -| inhibition, => induced expression, =| repressed expression, --- binding, -+- dissociation, ..> indirect effect, -/- lost interaction, ... state change.
* BL01_08595 [iscS] -> BL01_07000 [TST]
* BL01_08595 [iscS] -> BL01_09235 [tusA]/BL01_02940 [tusA]
* BL01_09235 [tusA]/BL01_02940 [tusA] -> BL01_04430 [tusD]
* BL01_04430 [tusD] -> BL01_04445 [tusE]
* BL01_04445 [tusE] -> mnmA (binding/association)
* BL01_08595 [iscS] -> BL01_17205 [moeB]

Genes:
* BL01_08595: cysteine desulfurase [K04487; EC 2.8.1.7]
* BL01_07000: thiosulfate sulfurtransferase [K01011; EC 2.8.1.1, 2.8.1.2]
* BL01_09235: oxidoreductase [K04085; EC 2.8.1.-]
* BL01_02940: SirA-like protein [K04085; EC 2.8.1.-]
* BL01_04430: sulfur oxidoreductase [K07235; EC 2.8.1.-]
* BL01_04445: sulfite reductase [K11179; EC 2.8.1.-]
* mnmA (BL01_05030): tRNA 2-thiouridylase [K00566; EC 2.8.1.13]
* BL01_04475: molybdenum cofactor biosynthesis protein MoaE [K03635; EC 2.8.1.12]
* BL01_04485: molybdenum cofactor biosynthesis protein MoeA [K03639; EC 4.1.99.22]
* BL01_17205: molybdopterin biosynthesis protein [K21029; EC 2.7.7.80]
* BL01_09220: thiamine biosynthesis protein ThiF [K03154]

The pathway described above: Sulfur relay system - Acinetobacter baumannii AC29
KEGG pathway abw04122
Class: Genetic Information Processing > Folding, sorting and degradation
